Peptidoglycan biosynthesis in Clostridiales bacterium 1 7 47FAA  & VE202-28 (metagenomic species pangenome msp_0772)
Subsystem of Gut microbiome atlas model msp_0772, a genome-scale metabolic model of Clostridiales bacterium 1 7 47FAA  & VE202-28 (metagenomic species pangenome msp_0772). It holds 7 reactions.
The model file names no subsystems; reactions are grouped by the subsystem or pathway that their identifiers have in BiGG, VMH, KEGG or MetaCyc, so a group may be only a fragment of its pathway.

- ATP + Ala-Ala + UDP-N-acetylmuramoyl-L-alanyl-D-glutamyl-L-lysine => ADP + Phosphate + H+ + UDP-N-acetylmuramoyl-L-alanyl-D-glutamyl-L-lysyl-D-alanyl-D-alanine in the cytosol. UDP-N-acetylmuramoyl-L-alanyl-D-glutamyl-L-lysine:alanyl-D-alanine (EC 6.3.2.10), no gene assigned.
- ATP + Ala-Ala + UDP-N-acetylmuramoyl-L-alanyl-gamma-D-glutamyl-L-lysine => ADP + Phosphate + H+ + UDPMurAc(oyl-L-Ala-D-gamma-Glu-L-Lys-D-Ala-D-Ala) in the cytosol. UDP-N-acetylmuramoyl-L-alanyl-D-glutamyl-L-lysine:alanyl-D-alanine (EC 6.3.2.10), no gene assigned.
- H2O + Bactoprenyl diphosphate => Phosphate + H+ + Undecaprenylphosphate in the cytosol. Undecaprenyl-diphosphate phosphohydrolase (EC 3.6.1.27), no gene assigned.
- Undecaprenylphosphate + UDP-N-acetylmuramoyl-L-alanyl-D-glutamyl-6-carboxy-L-lysyl-D-alanyl- D-alanine <=> UMP + Undecaprenyl-diphospho-N-acetylmuramoyl-L-alanyl-D-glutamyl-meso-2-6-diaminopimeloyl-D-alanyl-D-alanine in the cytosol. UDPMurAc(oyl-L-Ala-D-gamma-Glu-L-Lys-D-Ala-D-Ala):undecaprenyl- (EC 2.7.8.13), no gene assigned.
- UDP-N-acetylglucosamine + Undecaprenyl-diphospho-N-acetylmuramoyl-L-alanyl-D-glutamyl-meso-2-6-diaminopimeloyl-D-alanyl-D-alanine <=> UDP + Undecaprenyl-diphospho-N-acetylmuramoyl--N-acetylglucosamine-L-ala-D-glu-meso-2-6-diaminopimeloyl-D-ala-D-ala in the cytosol. UDP-N-acetylglucosamine-N-acetylmuramyl-(pentapeptide)pyrophosphoryl-undecaprenol N-acetylglucosamine transferase (EC 2.4.1.227), no gene assigned.
- UDP-N-acetylglucosamine + MurAc(oyl-L-Ala-D-gamma-Glu-L-Lys-D-Ala-D-Ala)-diphospho- undecaprenol <=> UDP + Undecaprenyl-diphospho-N-acetylmuramoyl-(N-acetylglucosamine)-L-alanyl-gamma-D-glutamyl-L-lysyl-D-alanyl-D-alanine in the cytosol. UDP-N-acetylglucosamine-N-acetylmuramyl-(pentapeptide)pyrophosphoryl-undecaprenol N-acetylglucosamine transferase (EC 2.4.1.227), no gene assigned.
- ATP + NH3 + Undecaprenyl-diphospho-N-acetylmuramoyl-(N-acetylglucosamine)-L-alanyl-gamma-D-glutamyl-L-lysyl-D-alanyl-D-alanine => ADP + Phosphate + H+ + Undecaprenyl-diphospho-N-acetylmuramoyl-(N-acetylglucosamine)-L-alanyl-D-isoglutaminyl-L-lysyl-D-alanyl-D-alanine in the cytosol. Undecaprenyl-diphospho-N-acetylmuramoyl-(N-acetylglucosamine)- (EC 6.3.1.2), no gene assigned.